# Tryptophan metabolism - Xanthomonas hortorum
KEGG pathway xhr00380
Organism: Xanthomonas hortorum (Prokaryotes > Bacteria > other Gammaproteobacteria > Xanthomonas)
Derived from the reference map by orthology, which does not show that the pathway is active here.
Class: Metabolism > Amino acid metabolism

## Tryptophan metabolism, tryptophan => kynurenine => 2-aminomuconate (module M00038, partly present)
1. L-Tryptophan => L-Formylkynurenine. L-Tryptophan + Oxygen <=> L-Formylkynurenine (R00678, EC 1.13.11.11). Catalysed by tryptophan 2,3-dioxygenase: XJ27_17885.
2. L-Formylkynurenine => L-Kynurenine. Reaction R01959. No gene is listed for this step.
3. L-Kynurenine => 3-Hydroxy-L-kynurenine. L-Kynurenine + Oxygen + NADPH + H+ <=> 3-Hydroxy-L-kynurenine + NADP+ + H2O (R01960, EC 1.14.13.9). Catalysed by kynurenine 3-monooxygenase: XJ27_01345.
4. 3-Hydroxy-L-kynurenine => 3-Hydroxyanthranilate. 3-Hydroxy-L-kynurenine + H2O <=> 3-Hydroxyanthranilate + L-Alanine (R02668, EC 3.7.1.3). Catalysed by kynureninase: XJ27_01350.
5. 3-Hydroxyanthranilate => 2-Amino-3-carboxymuconate semialdehyde. 3-Hydroxyanthranilate + Oxygen <=> 2-Amino-3-carboxymuconate semialdehyde (R02665, EC 1.13.11.6). Catalysed by 3-hydroxyanthranilate 3,4-dioxygenase: XJ27_01360.
6. 2-Amino-3-carboxymuconate semialdehyde => 2-Aminomuconate semialdehyde. Reaction R04323. No gene is listed for this step.
7. 2-Aminomuconate semialdehyde => 2-Aminomuconate. Reaction R03889. No gene is listed for this step.

## Further reactions
* 3-Hydroxyanthranilate => Cinnavalininate. 2 3-Hydroxyanthranilate + 4 Oxygen <=> Cinnavalininate + 2 Superoxide + 2 Hydrogen peroxide + 2 H+ (R02670, EC 1.11.1.21, 1.11.1.6). Catalysed by catalase: XJ27_09130, XJ27_13810, XJ27_14010; catalase-peroxidase: XJ27_08635.
* Indole-3-acetaldehyde => Indole-3-acetate. Indole-3-acetaldehyde + NAD+ + H2O <=> Indole-3-acetate + NADH + H+ (R02678, EC 1.2.1.3). Catalysed by aldehyde dehydrogenase (NAD+): XJ27_10985.
* (Indol-3-yl)acetamide => Indole-3-acetate. (Indol-3-yl)acetamide + H2O <=> Indole-3-acetate + Ammonia (R03096, EC 3.5.1.4). Catalysed by amidase: XJ27_10420.
* L-Formylkynurenine => Formylanthranilate. L-Formylkynurenine + H2O <=> Formylanthranilate + L-Alanine (R03936, EC 3.7.1.3). Catalysed by kynureninase: XJ27_01350.
* L-Kynurenine => Anthranilate. L-Kynurenine + H2O <=> Anthranilate + L-Alanine (R00987, EC 3.7.1.3). Catalysed by kynureninase: XJ27_01350.
* 3-Hydroxykynurenamine => 4,8-Dihydroxyquinoline. 3-Hydroxykynurenamine + Oxygen <=> 4,8-Dihydroxyquinoline + Ammonia + Hydrogen peroxide (R04907, EC 1.4.3.4). Catalysed by monoamine oxidase: XJ27_20275.
* 2-Oxoadipate => Glutaryl-CoA. 2-Oxoadipate + CoA + NAD+ <=> Glutaryl-CoA + CO2 + NADH + H+ (R01933, EC 1.2.1.-). Catalysed by dihydrolipoyl dehydrogenase: XJ27_00990, XJ27_12380; 2-oxoglutarate dehydrogenase E2 component (dihydrolipoamide succinyltransferase): XJ27_00995.
* Glutaryl-CoA => Crotonoyl-CoA. Glutaryl-CoA + Electron-transferring flavoprotein <=> Crotonoyl-CoA + Reduced electron-transferring flavoprotein + CO2 (R02488, EC 1.3.8.6). Catalysed by glutaryl-CoA dehydrogenase: XJ27_07635.
* Crotonoyl-CoA => (S)-3-Hydroxybutanoyl-CoA. (S)-3-Hydroxybutanoyl-CoA <=> Crotonoyl-CoA + H2O (R03026, EC 4.2.1.17). Catalysed by 3-hydroxyacyl-CoA dehydrogenase / enoyl-CoA hydratase / 3-hydroxybutyryl-CoA epimerase: XJ27_08480.
* (S)-3-Hydroxybutanoyl-CoA => Acetoacetyl-CoA. (S)-3-Hydroxybutanoyl-CoA + NAD+ <=> Acetoacetyl-CoA + NADH + H+ (R01975, EC 1.1.1.35). Catalysed by 3-hydroxyacyl-CoA dehydrogenase / enoyl-CoA hydratase / 3-hydroxybutyryl-CoA epimerase: XJ27_08480.
* Acetoacetyl-CoA => Acetyl-CoA. 2 Acetyl-CoA <=> CoA + Acetoacetyl-CoA (R00238, EC 2.3.1.9). Catalysed by acetyl-CoA C-acetyltransferase: XJ27_08320, XJ27_16745.
* 5-Hydroxykynurenamine => 4,6-Dihydroxyquinoline. 5-Hydroxykynurenamine + H2O + Oxygen <=> 4,6-Dihydroxyquinoline + Ammonia + Hydrogen peroxide + H2O (R04908, EC 1.4.3.4). Catalysed by monoamine oxidase: XJ27_20275.
* Serotonin => 5-Hydroxyindoleacetaldehyde. Serotonin + H2O + Oxygen <=> 5-Hydroxyindoleacetaldehyde + Ammonia + Hydrogen peroxide (R02908, EC 1.4.3.4). Catalysed by monoamine oxidase: XJ27_20275.
* 5-Hydroxyindoleacetaldehyde => 5-Hydroxyindoleacetate. 5-Hydroxyindoleacetaldehyde + NAD+ + H2O <=> 5-Hydroxyindoleacetate + H+ + NADH (R04903, EC 1.2.1.3). Catalysed by aldehyde dehydrogenase (NAD+): XJ27_10985.
* Tryptamine => Indole-3-acetaldehyde. Tryptamine + H2O + Oxygen <=> Indole-3-acetaldehyde + Ammonia + Hydrogen peroxide (R02173, EC 1.4.3.4). Catalysed by monoamine oxidase: XJ27_20275.
